One subsystem of AGORA2 Escherichia coli O55 H7 str CB9615, a genome-scale metabolic model of Escherichia coli O55 H7 str CB9615, version 2.01: 30 reactions and 21 genes.

1. 3-deoxy-D-manno-octulosonic-acid 8-phosphate synthease, reversible, EC 2.5.1.55
   D-Arabinose 5-phosphate + H2O + Phosphoenolpyruvate <-> 3-Deoxy-D-manno-octulosonate 8-phosphate + phosphate  (cytosol)
   Genes: G2583_RS07555

2. 3-deoxy-manno-octulosonate-8-phosphatase, EC 3.1.3.45
   H2O + 3-Deoxy-D-manno-octulosonate 8-phosphate -> 3-Deoxy-D-manno-2-octulosonate + phosphate  (cytosol)
   Genes: G2583_RS20170

3. 3-deoxy-manno-octulosonate cytidylyltransferase, EC 2.7.7.38
   CTP + 3-Deoxy-D-manno-2-octulosonate -> CMP-3-deoxy-D-manno-octulosonate + Diphosphate  (cytosol)
   Genes: G2583_RS05875

4. 3-deoxy-D-manno-octulosonic acid transferase, EC 2.4.99.13
   CMP-3-deoxy-D-manno-octulosonate + KDO-lipid IV(A) <-> CMP + H+ + KDO(2)-lipid IV(A)  (cytosol)

5. Endotoxin Synthesis (lauroyl transferase), EC 2.3.1.-
   Dodecanoyl-ACP (n-C12:0ACP) + KDO(2)-lipid IV(A) -> acyl carrier protein + KDO(2)-lipid IV(A) with laurate  (cytosol)
   Genes: G2583_RS14975 or G2583_RS06710 or G2583_RS11820

6. Endotoxin Synthesis (myristoyl transferase), EC 2.3.1.-
   KDO(2)-lipid IV(A) with laurate + Myristoyl-ACP (n-C14:0ACP) -> acyl carrier protein + KDO(2)-lipid (A)  (cytosol)

7. heptosyltransferase I (LPS core synthesis), EC 2.4.1.-
   ADP-L-glycero-D-manno-heptose + KDO(2)-lipid (A) -> ADP + H+ + heptosyl-kdo2-lipidA  (cytosol)
   Genes: G2583_RS22450

8. heptosyltransferase II (LPS core synthesis), EC 2.4.1.-
   ADP-L-glycero-D-manno-heptose + heptosyl-kdo2-lipidA -> ADP + H+ + heptosyl-heptosyl-kdo2-lipidA  (cytosol)
   Genes: G2583_RS22445

9. LPS heptose kinase I (LPS core synthesis), EC 2.7.1.166
   ATP + heptosyl-heptosyl-kdo2-lipidA -> ADP + H+ + phospho-heptosyl-heptosyl-kdo2-lipidA  (cytosol)
   Genes: G2583_RS22480

10. heptosyltransferase III (LPS core synthesis), EC 2.4.1.-
   ADP-L-glycero-D-manno-heptose + phospho-heptosyl-heptosyl-kdo2-lipidA -> ADP + H+ + heptosyl-phospho-heptosyl-heptosyl-kdo2-lipidA  (cytosol)
   Genes: G2583_RS22490

11. LPS heptose kinase II (LPS core synthesis), EC 2.7.1.167
   ATP + heptosyl-phospho-heptosyl-heptosyl-kdo2-lipidA -> ADP + H+ + phospho-heptosyl-phospho-heptosyl-heptosyl-kdo2-lipidA  (cytosol)
   Genes: G2583_RS22470

12. 3-deoxy-D-manno-octulosonic acid transferase III (LPS core biosynthesis), EC 2.4.99.12
   CMP-3-deoxy-D-manno-octulosonate + phospho-heptosyl-phospho-heptosyl-heptosyl-kdo2-lipidA -> CMP + H+ + kdo-phospho-heptosyl-phospho-heptosyl-heptosyl-kdo2-lipidA  (cytosol)

13. rhamnosyltransferase I (LPS core biosynthesis), EC 2.4.1.-
   dTDP-L-rhamnose + kdo-phospho-heptosyl-phospho-heptosyl-heptosyl-kdo2-lipidA -> dTDP + H+ + inner core oligosaccharide lipid A (E coli)  (cytosol)

14. glucosyltransferase I (LPS core synthesis), EC 2.4.1.-
   inner core oligosaccharide lipid A (E coli) + UDPglucose -> glucosyl-inner core oligosaccharide lipid A + H+ + UDP  (cytosol)
   Genes: G2583_RS22485

15. galactosyltransferase I (LPS core synthesis), EC 2.4.1.-
   glucosyl-inner core oligosaccharide lipid A + UDPglucose -> galactosyl-glucosyl-inner core oligosaccharide lipid A + H+ + UDP  (cytosol)

16. glucosyltransferase II (LPS core synthesis), EC 2.4.1.-
   galactosyl-glucosyl-inner core oligosaccharide lipid A + UDPglucose -> glucosyl-galactosyl-glucosyl-inner core oligosaccharide lipid A + H+ + UDP  (cytosol)
   Genes: G2583_RS22475

17. glucosyltransferase III (LPS core synthesis), EC 2.4.1.-
   glucosyl-galactosyl-glucosyl-inner core oligosaccharide lipid A + UDPglucose -> glucosyl-glucosyl-galactosyl-glucosyl-inner core oligosaccharide lipid A + H+ + UDP  (cytosol)

18. heptosyltransferase IV (LPS core synthesis), EC 2.4.1.56
   ADP-L-glycero-D-manno-heptose + glucosyl-glucosyl-galactosyl-glucosyl-inner core oligosaccharide lipid A -> ADP + core oligosaccharide lipid A + H+  (cytosol)
   Genes: G2583_RS22460

19. 3-deoxy-D-manno-octulosonic acid transferase, EC 2.4.99.12
   CMP-3-deoxy-D-manno-octulosonate + 2,3,23-Tetrakis(beta-hydroxymyristoyl)-D-glucosaminyl-1,6-beta-D-glucosamine 1,4-bisphosphate -> CMP + H+ + KDO-lipid IV(A)  (cytosol)

20. sedoheptulose 7-phosphate isomerase (reversible), EC 5.3.1.-
   Sedoheptulose 7-phosphate <-> D-Glycero-D-manno-heptose 7-phosphate  (cytosol)

21. D-glycero-D-manno-heptose 7-phosphate kinase, EC 2.7.1.167, 2.7.7.70
   ATP + D-Glycero-D-manno-heptose 7-phosphate -> ADP + D-Glycero-D-manno-heptose 1,7-bisphosphate + H+  (cytosol)

22. D-glycero-D-manno-heptose 1,7-bisphosphate phosphatase, EC 3.1.3.82, 3.1.3.83
   D-Glycero-D-manno-heptose 1,7-bisphosphate + H2O -> D-Glycero-D-manno-heptose 1-phosphate + phosphate  (cytosol)
   Genes: G2583_RS01030

23. D-glycero-D-manno-hepose 1-phosphate adenyltransferase, EC 2.7.1.167, 2.7.7.70
   ATP + D-Glycero-D-manno-heptose 1-phosphate + H+ -> ADP-D-glycero-D-manno-heptose + Diphosphate  (cytosol)

24. ADP-D-glycero-D-manno-heptose epimerase, EC 5.1.3.20
   ADP-D-glycero-D-manno-heptose -> ADP-L-glycero-D-manno-heptose  (cytosol)
   Genes: G2583_RS22440

25. dTDP-4-dehydrorhamnose reductase, reversible, EC 1.1.1.133
   dTDP-4-dehydro-6-deoxy-L-mannose(2-) + H+ + NADPH <-> dTDP-L-rhamnose + NADP+  (cytosol)

26. UDP-3-O-acetylglucosamine deacetylase, EC 3.5.1.108
   H2O + UDP-3-O-(3-hydroxytetradecanoyl)-N-acetylglucosamine -> Acetate + UDP-3-O-(3-hydroxytetradecanoyl)-D-glucosamine  (cytosol)
   Genes: G2583_RS00510

27. UDP-3-O-(3-hydroxymyristoyl)glucosamine acyltransferase, EC 2.3.1.191
   (R)-3-Hydroxytetradecanoyl-[acyl-carrier protein] + UDP-3-O-(3-hydroxytetradecanoyl)-D-glucosamine -> acyl carrier protein + H+ + UDP-2,3-bis(3-hydroxytetradecanoyl)glucosamine  (cytosol)
   Genes: G2583_RS00920

28. Lipid A disaccaride synthase, EC 2.4.1.182
   2,3-Bis(3-hydroxytetradecanoyl)-beta-D-glucosaminyl 1-phosphate + UDP-2,3-bis(3-hydroxytetradecanoyl)glucosamine -> H+ + Lipid A Disaccharide + UDP  (cytosol)
   Genes: G2583_RS00935

29. Tetraacyldisaccharide 4kinase, EC 2.7.1.130
   ATP + Lipid A Disaccharide -> ADP + H+ + 2,3,23-Tetrakis(beta-hydroxymyristoyl)-D-glucosaminyl-1,6-beta-D-glucosamine 1,4-bisphosphate  (cytosol)
   Genes: G2583_RS05860

30. UDP-sugar hydrolase, EC 3.6.1.45
   H2O + UDP-2,3-bis(3-hydroxytetradecanoyl)glucosamine -> 2 H+ + 2,3-Bis(3-hydroxytetradecanoyl)-beta-D-glucosaminyl 1-phosphate + UMP  (cytosol)
   Genes: G2583_RS03230

Subsystem: Lipopolysaccharide biosynthesis